One subsystem of AGORA 1.03 Actinomyces georgiae DSM 6843, a genome-scale metabolic model of Actinomyces georgiae DSM 6843: 27 reactions and 13 genes.

1. (R)-2,3-Dihydroxy-3-methylpentanoate:NADP+ oxidoreductase
   (R)-2,3-Dihydroxy-3-methylpentanoate + NADP+ <-> (R)-3-Hydroxy-3-methyl-2-oxopentanoate + H+ + NADPH  (cytosol)
   Genes: g.207006.CDS.1513 or g.207006.CDS.1513

2. (S)-2-Aceto-2-hydroxybutanoate isomerase
   (S)-2-Aceto-2-hydroxybutanoate <-> (R)-3-Hydroxy-3-methyl-2-oxopentanoate  (cytosol)
   Genes: g.207006.CDS.1513 or g.207006.CDS.1513

3. 3-methylbutanoyl-CoA:enzyme N6-(dihydrolipoyl)lysine
   dihydrolipoamide + Isovaleryl-CoA <-> S-(2-Methylbutanoyl)-dihydrolipoamide + CoA  (cytosol)
   Genes: g.207006.CDS.1562

4. (S)-2-methylbutanoyl-CoA:enzyme N6-(dihydrolipoyl)lysine S-(2-methylbutanoyl)transferase
   2-methylbutanoyl-CoA(4-) + dihydrolipoamide <-> S-(2-Methylbutanoyl)-dihydrolipoamide + CoA  (cytosol)
   Genes: g.207006.CDS.1562

5. dihydroxy-acid dehydratase (2,3-dihydroxy-3-methylbutanoate), EC 4.2.1.9
   (R)-2,3-Dihydroxy-3-methylbutanoate -> 3-methyl-2-oxobutanoate + H2O  (cytosol)
   Genes: g.207006.CDS.737

6. 3-methyl-2-oxobutanoate synthase
   3-Carboxy-3-hydroxy-4-methylpentanoate + CoA + H+ <-> 3-methyl-2-oxobutanoate + Acetyl-CoA + H2O  (cytosol)
   Genes: g.207006.CDS.765

7. 2-oxoisovalerate dehydrogenase (acylating; 3-methyl-2-oxobutanoate), EC 1.2.1.25
   3-methyl-2-oxobutanoate + CoA + NAD+ -> CO2 + isobutyryl-CoA(4-) + NADH  (cytosol)

8. 2-methylpropanoyl-coa[c]:enzyme N6-(dihydrolipoyl)lysine
   dihydrolipoamide + isobutyryl-CoA(4-) <-> S-(2-Methylpropanoyl)-dihydrolipoamide + CoA  (cytosol)
   Genes: g.207006.CDS.1562

9. Valine Transaminase, EC 2.6.1.42, 2.6.1.6
   2-Oxoglutarate + L-valine <-> 3-methyl-2-oxobutanoate + L-glutamate(1-)  (cytosol)
   Genes: g.207006.CDS.847

10. Isoleucine Transaminase, EC 2.6.1.42
   2-Oxoglutarate + L-isoleucine <-> 3-methyl-2-oxopentanoate + L-glutamate(1-)  (cytosol)
   Genes: g.207006.CDS.847

11. 2-oxoisovalerate dehydrogenase (acylating; 3-methyl-2-oxopentanoate), EC 1.2.1, 1.2.1.25
   3-methyl-2-oxopentanoate + CoA + NAD+ -> 2-methylbutanoyl-CoA(4-) + CO2 + NADH  (cytosol)
   Genes: unknown gene

12. (S)-2-methylbutanoyl-CoA:oxygen 2,3-oxidoreductase, EC 1.3.99.2
   2 2-methylbutanoyl-CoA(4-) + O2 -> 2 2-methylcrotonoyl-CoA(4-) + 2 H2O  (cytosol)
   Genes: g.207006.CDS.820

13. Leucine Transaminase, EC 2.6.1.42, 2.6.1.6, 2.6.1.67
   2-Oxoglutarate + L-leucine <-> 4-methyl-2-oxopentanoate + L-glutamate(1-)  (cytosol)
   Genes: g.207006.CDS.847

14. Dihydroxy-acid dehydratase (2,3-dihydroxy-3-methylpentanoate), EC 4.2.1.9
   (R)-2,3-Dihydroxy-3-methylpentanoate -> 3-methyl-2-oxopentanoate + H2O  (cytosol)
   Genes: g.207006.CDS.737

15. 3-isopropylmalate dehydrogenase (EC 1.1.1.85)
   3-Carboxy-2-hydroxy-4-methylpentanoate + NAD+ <-> 3-Carboxy-4-methyl-2-oxopentanoate + H+ + NADH  (cytosol)
   Genes: g.207006.CDS.1721 or g.207006.CDS.1721

16. 2-Oxo-4-methyl-3-carboxypentanoate decarboxylation, EC 1.1.1.85
   3-Carboxy-4-methyl-2-oxopentanoate + H+ -> 4-methyl-2-oxopentanoate + CO2  (cytosol)
   Genes: g.207006.CDS.1721

17. 3-isopropylmalate dehydratase, EC 4.2.1.33
   3-Carboxy-2-hydroxy-4-methylpentanoate <-> 2-Isopropylmaleate + H2O  (cytosol)
   Genes: g.207006.CDS.45 or g.207006.CDS.506 or (g.207006.CDS.45 and g.207006.CDS.506)

18. 2-isopropylmalate hydratase, EC 4.2.1.33
   2-Isopropylmaleate + H2O <-> 3-Carboxy-3-hydroxy-4-methylpentanoate  (cytosol)
   Genes: g.207006.CDS.45 or g.207006.CDS.506 or (g.207006.CDS.45 and g.207006.CDS.506)

19. ketol-acid reductoisomerase (2,3-dihydroxy-3-methylbutanoate), EC 1.1.1.383, 1.1.1.86
   (R)-2,3-Dihydroxy-3-methylbutanoate + NADP+ <-> (S)-2-Acetolactate + H+ + NADPH  (cytosol)
   Genes: g.207006.CDS.1513 or g.207006.CDS.1513

20. 2-Acetolactate pyruvate-lyase (carboxylating), EC 2.2.1.6
   (S)-2-Acetolactate + Thiamine diphosphate <-> Hydroxy ethyl Thiamin diphosphate + pyruvate  (cytosol)
   Genes: g.207006.CDS.1388 and g.207006.CDS.1931

21. (S)-2-Aceto-2-hydroxybutanoate pyruvate-lyase (carboxylating)
   2-Oxobutanoate + Hydroxy ethyl Thiamin diphosphate <-> (S)-2-Aceto-2-hydroxybutanoate + Thiamine diphosphate  (cytosol)
   Genes: g.207006.CDS.1388 and g.207006.CDS.1931

22. pyruvatethiamin diphosphate acetaldehydetransferase
   H+ + pyruvate + Thiamine diphosphate -> CO2 + Hydroxy ethyl Thiamin diphosphate  (cytosol)
   Genes: (g.207006.CDS.1931 and g.207006.CDS.1388) or g.207006.CDS.1755

23. Lipoamide synthase
   S-Acetyldihydrolipoamide + Thiamine diphosphate -> Hydroxy ethyl Thiamin diphosphate + lipoamide  (cytosol)
   Genes: g.207006.CDS.1755

24. (S)-2-Acetolactate isomerase
   (S)-2-Acetolactate <-> 2-Oxo-3-hydroxyisovalerate  (cytosol)
   Genes: g.207006.CDS.1513

25. ketol-acid reductoisomerase (2,3-dihydroxy-3-methylbutanoate)
   (R)-2,3-Dihydroxy-3-methylbutanoate + NADP+ <-> 2-Oxo-3-hydroxyisovalerate + H+ + NADPH  (cytosol)
   Genes: g.207006.CDS.1513 or g.207006.CDS.1513

26. methylmalonate-semialdehyde dehydrogenase, EC 1.2.1.27
   2-methyl-3-oxopropanoate + CoA + NAD+ -> CO2 + NADH + Propanoyl-CoA  (cytosol)
   Genes: g.207006.CDS.235

27. methylmalonate-semialdehyde dehydrogenase (malonic semialdehyde), EC 1.2.1, 1.2.1.18, 1.2.1.27
   CoA + 3-oxopropanoate + NAD+ -> Acetyl-CoA + CO2 + NADH  (cytosol)
   Genes: g.207006.CDS.235

Genes: g.207006.CDS.1513, g.207006.CDS.1562, g.207006.CDS.765, g.207006.CDS.1388, g.207006.CDS.1931, g.207006.CDS.1755, g.207006.CDS.820, g.207006.CDS.737, g.207006.CDS.847, g.207006.CDS.1721, g.207006.CDS.45, g.207006.CDS.506, g.207006.CDS.235

Subsystem: Valine, leucine, and isoleucine metabolism